AGORA2 Aerococcus viridans ATCC 11563: Alanine and aspartate metabolism
Organism: Aerococcus viridans ATCC 11563
9 reactions and 12 genes.

1. L-alanine dehydrogenase, EC 1.4.1.1
   L-alanine + H2O + NAD+ → H+ + NADH + Ammonium + Pyruvate  (cytosol)
   Genes: 655812.3.781.peg

2. Alanine Racemase, EC 5.1.1.1
   L-alanine ⇌ D-alanine  (cytosol)
   Genes: 655812.3.1144.peg
   Rhea 20252; KEGG R00401; MetaNetX MNXR95693

3. D-alanine--D-alanine ligase (EC 6.3.2.4)
   2 D-alanine + ATP → ADP + D-Alanyl-D-alanine + H+ + phosphate  (cytosol)
   MetaNetX MNXR614

4. N-Acetyl-L-Aspartate Amidohydrolase, EC 3.5.1.15
   N-acetyl-L-aspartate(2-) + H2O → Acetate + L-aspartate  (cytosol)
   Genes: g.2789.peg.1322
   MetaNetX MNXR101806

5. Argininosuccinate Synthase, EC 6.3.4.5
   L-aspartate + ATP + L-citrulline → AMP + N(omega)-(L-Arginino)succinate + H+ + Diphosphate  (cytosol)
   Genes: 655812.3.1394_23.peg
   Rhea 10935; KEGG R01954; MetaNetX MNXR95949

6. Argininosuccinate Lyase, EC 4.3.2.1
   N(omega)-(L-Arginino)succinate ⇌ L-arginine + Fumarate  (cytosol)
   Genes: 655812.3.1147_25.peg or 655812.3.1392_26.peg or 655812.3.616_25.peg
   Rhea 24023; KEGG R01086; MetaNetX MNXR95948

7. L-aspartase, EC 4.3.1.1
   L-aspartate → Fumarate + Ammonium  (cytosol)
   Genes: 655812.3.peg.222
   Rhea 16604; KEGG R00490; MetaNetX MNXR96099

8. Aspartate Transaminase, EC 2.6.1.1
   2-Oxoglutarate + L-aspartate ⇌ L-glutamate + Oxaloacetate  (cytosol)
   Genes: 655812.3.1494.peg or 655812.3.41.peg or 655812.3.732.peg
   Rhea 21827; KEGG R00355; MetaNetX MNXR96079

9. L-Asparagine Amidohydrolase / Cyanoamino Acid Metabolism / Nitrogen Metabolism Ec:3.5.1.1 Ec:3.5.1.38
   L-asparagine + H2O → L-aspartate + Ammonium  (cytosol)
   Genes: 655812.3.1162_16.peg
   MetaNetX MNXR81754